Glycerophospholipid metabolism in Paenibacillus chondroitinus
Subsystem of 59842.0 (lanl/friendlyNets), a genome-scale metabolic model of Paenibacillus chondroitinus. It holds 7 reactions and 11 genes.
The model file names no subsystems; reactions are grouped by the subsystem or pathway that their identifiers have in BiGG, VMH, KEGG or MetaCyc, so a group may be only a fragment of its pathway.

1. sn-Glycero-3-phosphocholine glycerophosphohydrolase (rxn00758_c0), EC 3.1.4.2, 3.1.4.46
   Glycerophosphocholine + H2O => Choline + H+ + Glycerol-3-phosphate  (cytosol)
   Genes: WP_127455372.1 or WP_127456040.1 or WP_127449805.1 or WP_127458630.1 or WP_127455932.1

2. sn-Glycerol-3-phosphate:NADP+ 2-oxidoreductase (rxn00612_c0), EC 1.1.1.94
   NADP + Glycerol-3-phosphate <=> NADPH + H+ + Glycerone-phosphate  (cytosol)
   Genes: WP_127451232.1 or WP_127457203.1

3. sn-Glycerol-3-phosphate:NAD+ 2-oxidoreductase (rxn00611_c0), EC 1.1.1.8, 1.1.1.94
   NAD + Glycerol-3-phosphate <=> NADH + H+ + Glycerone-phosphate  (cytosol)
   Genes: WP_127451232.1 or WP_127457203.1

4. sn-Glycerol-3-phosphate:(acceptor) 2-oxidoreductase (rxn00616_c0), EC 1.1.5.3, 1.1.99.5
   FAD + H+ + Glycerol-3-phosphate <=> Glycerone-phosphate + FADH2  (cytosol)
   Genes: WP_127458580.1

5. CTP:sn-glycerol-3-phosphate cytidylyltransferase (rxn00621_c0), EC 2.7.7.39
   CTP + Glycerol-3-phosphate => PPi + CDPglycerol  (cytosol)

6. sn-Glycero-3-phosphoethanolamine glycerophosphohydrolase (rxn01073_c0), EC 3.1.4.2, 3.1.4.46
   H2O + Glycerophosphoethanolamine => H+ + Glycerol-3-phosphate + Aminoethanol  (cytosol)
   Genes: WP_127455372.1 or WP_127456040.1 or WP_127449805.1 or WP_127458630.1 or WP_127455932.1

7. ethanolamine ammonia-lyase (acetaldehyde-forming) (rxn00539_c0), EC 4.3.1.7
   Aminoethanol => Acetaldehyde + NH3  (cytosol)
   Genes: WP_246069170.1 or WP_127455664.1 or WP_127455663.1